faecalibacterium_taiwanense (brovolia/bacmodel): FUCDEGRA-NP
Organism: Faecalibacterium taiwanense
4 reactions and 2 genes.

1. 1,2-Ethanediol:NAD+ oxidoreductase, EC 1.1.1.77
   NAD + 1,2-Ethanediol <-> H+ + NADH + Glycolaldehyde  (cytosol)
   Genes: scaffold1_size448814_174 or scaffold4_size319973_185
   KEGG R01781; MetaNetX MNXR107167

2. Propane-1,2-diol:NAD+ oxidoreductase, EC 1.1.1.77
   NAD + 1,2-Propanediol <-> H+ + NADH + L-Lactaldehyde  (cytosol)
   Genes: scaffold1_size448814_174 or scaffold4_size319973_185
   KEGG R02257; MetaNetX MNXR107413

3. (S)-Propane-1,2-diol:NAD+ oxidoreductase, EC 1.1.1.77
   NAD + (2S)-propane-1,2-diol <-> H+ + NADH + L-Lactaldehyde  (cytosol)
   Genes: scaffold1_size448814_174 or scaffold4_size319973_185

4. (R)-Propane-1,2-diol:NAD+ oxidoreductase, EC 1.1.1.77
   NAD + (R)-1,2-Propanediol <-> H+ + NADH + D-Lactaldehyde  (cytosol)
   Genes: scaffold1_size448814_174 or scaffold4_size319973_185
   KEGG R03080; MetaNetX MNXR95713

Genes: scaffold1_size448814_174, scaffold4_size319973_185